Phosphatidylethanolamine Biosynthesis PE(16:0/20:4(6E,8Z,11Z,14Z)-OH(5S)) (SMP0127200, PW128819)

Organism: Homo sapiens
Category: Metabolic

Description
Phosphatidylethanolamines (PE) are a class of phospholipids that incorporate a phosphoric acid headgroup into a diacylglycerol backbone. They are the second most abundant phospholipid in eukaryotic cell membranes, and contrary to phosphatidylcholine, it is concentrated with phosphatidylserine in the cell membrane's inner leaflet. In Homo sapiens, there exist two phosphatidylethanolamine biosynthesis pathways. In the visualization, all enzymes that are dark green in colour are membrane-localized. The first pathway synthesizes phosphatidylethanolamine from ethanolamine via the Kennedy pathway. First, the cytosol-localized enzyme choline/ethanolamine kinase catalyzes the conversion of choline into phosphocholine. Second, choline-phosphate cytidylyltransferase, localized to the endoplasmic reticulum membrane, catalyzes the conversion of phosphocholine to CDP-choline. Last, choline/ethanolaminephosphotransferase catalyzes phosphatidylcholine biosynthesis from CDP-choline. It requires either magnesium or manganese ions as cofactors. Phosphatidylethanolamine is also synthesized from phosphatidylserine at the mitochondrial inner membrane by phosphatidylserine decarboxylase. Phosphatidylserine, itself, is synthesized using a base-exchange reaction with phosphatidylcholine. This reaction is catalyzed by phosphatidylserine synthase which is located in the endoplasmic reticulum membrane.

Proteins
Choline/ethanolamine kinase (CHKB, Q9Y259); Ethanolamine-phosphate cytidylyltransferase (PCYT2, Q99447); PhosphatidylSerine SYnthase; Choline/EthanolaminePhosphoTransferase

Genes in the diagram
CHKA, PTDSS1, PISD, CEPT1

Metabolites
Adenosine diphosphate; Adenosine triphosphate; Carbon dioxide; CDP-ethanolamine; Choline; Cytidine monophosphate; Cytidine triphosphate; Ethanolamine; Hydrogen Ion; L-Serine; O-Phosphoethanolamine; Phosphatidylcholine; Pyrophosphate

Reactions among these elements
1. Ethanolamine + Adenosine triphosphate => O-Phosphoethanolamine + Adenosine diphosphate + Hydrogen Ion; catalyst: Choline/ethanolamine kinase (CHKA)
2. Cytidine triphosphate + O-Phosphoethanolamine => Pyrophosphate + CDP-ethanolamine; catalyst: Ethanolamine-phosphate cytidylyltransferase (PCYT2)

References
PMID 22791820, PMID 10893425, PMID 19915674, PMID 1618328, PMID 16554811, PMID 15489334, PMID 9083101, PMID 14702039